A KEGG organism pathway
Organism: Mycobacterium tuberculosis F11 (Prokaryotes > Bacteria > Actinomycetota > Mycobacterium)
Projected from a reference pathway through KEGG orthologs, so not all of it need apply to this organism.

Reaction sequence 1
1. beta-D-Glucose 6-phosphate => D-Glucono-1,5-lactone 6-phosphate. beta-D-Glucose 6-phosphate + NADP+ <=> D-Glucono-1,5-lactone 6-phosphate + NADPH + H+ (R02736, EC 1.1.1.363, 1.1.1.49). Catalysed by glucose-6-phosphate 1-dehydrogenase: TBFG_11144, TBFG_11475. Alternatively: beta-D-Glucose 6-phosphate + NAD+ <=> D-Glucono-1,5-lactone 6-phosphate + NADH + H+ (R10907, EC 1.1.1.363). Catalysed by glucose-6-phosphate 1-dehydrogenase: TBFG_11144, TBFG_11475.
2. D-Glucono-1,5-lactone 6-phosphate => 6-Phospho-D-gluconate. D-Glucono-1,5-lactone 6-phosphate + H2O <=> 6-Phospho-D-gluconate (R02035, EC 3.1.1.31). Catalysed by 6-phosphogluconolactonase: TBFG_11473.
3. 6-Phospho-D-gluconate => D-Ribulose 5-phosphate. 6-Phospho-D-gluconate + NADP+ <=> D-Ribulose 5-phosphate + CO2 + NADPH + H+ (R01528, EC 1.1.1.44). Catalysed by 6-phosphogluconate dehydrogenase: TBFG_11145, TBFG_11872. Alternatively: 6-Phospho-D-gluconate + NAD+ <=> D-Ribulose 5-phosphate + CO2 + NADH + H+ (R10221, EC 1.1.1.343). Catalysed by 6-phosphogluconate dehydrogenase: TBFG_11145, TBFG_11872.
4. D-Ribulose 5-phosphate <=> D-Xylulose 5-phosphate (R01529, EC 5.1.3.1). Catalysed by ribulose-phosphate 3-epimerase: TBFG_11437.
5. From the product of step 3: D-Ribulose 5-phosphate <=> D-Ribose 5-phosphate. D-Ribose 5-phosphate <=> D-Ribulose 5-phosphate (R01056, EC 5.3.1.6). Catalysed by ribose 5-phosphate isomerase B: TBFG_12490.
6. D-Ribose 5-phosphate + D-Xylulose 5-phosphate <=> Sedoheptulose 7-phosphate + D-Glyceraldehyde 3-phosphate. Sedoheptulose 7-phosphate + D-Glyceraldehyde 3-phosphate <=> D-Ribose 5-phosphate + D-Xylulose 5-phosphate (R01641, EC 2.2.1.1). Catalysed by transketolase: TBFG_11477.
7. Sedoheptulose 7-phosphate + D-Glyceraldehyde 3-phosphate <=> D-Erythrose 4-phosphate + D-Fructose 6-phosphate (R08575, EC 2.2.1.2). Catalysed by transaldolase: TBFG_11476.
8. D-Erythrose 4-phosphate + D-Xylulose 5-phosphate <=> D-Fructose 6-phosphate + D-Glyceraldehyde 3-phosphate. D-Fructose 6-phosphate + D-Glyceraldehyde 3-phosphate <=> D-Erythrose 4-phosphate + D-Xylulose 5-phosphate (R01067, EC 2.2.1.1). Catalysed by transketolase: TBFG_11477.
9. D-Fructose 6-phosphate <=> alpha-D-Glucose 6-phosphate. alpha-D-Glucose 6-phosphate <=> D-Fructose 6-phosphate (R13199, EC 5.3.1.9). Catalysed by glucose-6-phosphate isomerase: TBFG_10963.
10. alpha-D-Glucose 6-phosphate <=> beta-D-Glucose 6-phosphate (R02739, EC 5.3.1.9). Catalysed by glucose-6-phosphate isomerase: TBFG_10963.

Reaction sequence 2
1. alpha-D-Glucose => alpha-D-Glucose 6-phosphate. ATP + alpha-D-Glucose <=> ADP + alpha-D-Glucose 6-phosphate (R01786, EC 2.7.1.2). Catalysed by glucokinase: TBFG_10663. Alternatively: Polyphosphate + alpha-D-Glucose <=> Polyphosphate + alpha-D-Glucose 6-phosphate (R02189, EC 2.7.1.63). Catalysed by polyphosphate glucokinase: TBFG_12717.
2. alpha-D-Glucose 6-phosphate <=> D-Fructose 6-phosphate. Reaction R13199 (TBFG_10963), as in step 9 of reaction sequence 1.
3. D-Fructose 6-phosphate => D-Fructose 1,6-bisphosphate. ATP + D-Fructose 6-phosphate <=> ADP + D-Fructose 1,6-bisphosphate (R00756, EC 2.7.1.11). Catalysed by 6-phosphofructokinase 2: TBFG_12066; ATP-dependent phosphofructokinase / diphosphate-dependent phosphofructokinase: TBFG_13025.
4. D-Fructose 1,6-bisphosphate <=> Glycerone phosphate + D-Glyceraldehyde 3-phosphate (R01068, EC 4.1.2.13). Catalysed by fructose-bisphosphate aldolase, class II: TBFG_10368.
5. Glycerone phosphate <=> D-Glyceraldehyde 3-phosphate. D-Glyceraldehyde 3-phosphate <=> Glycerone phosphate (R01015, EC 5.3.1.1). Catalysed by triosephosphate isomerase (TIM): TBFG_11466.
6. D-Glyceraldehyde 3-phosphate <=> 3-Phospho-D-glyceroyl phosphate. D-Glyceraldehyde 3-phosphate + Orthophosphate + NAD+ <=> 3-Phospho-D-glyceroyl phosphate + NADH + H+ (R01061, EC 1.2.1.12). Catalysed by glyceraldehyde 3-phosphate dehydrogenase (phosphorylating): TBFG_11464.
7. 3-Phospho-D-glyceroyl phosphate <=> 3-Phospho-D-glycerate. ATP + 3-Phospho-D-glycerate <=> ADP + 3-Phospho-D-glyceroyl phosphate (R01512, EC 2.7.2.3). Catalysed by phosphoglycerate kinase: TBFG_11465.
8. 3-Phospho-D-glycerate <=> 2-Phospho-D-glycerate. 2-Phospho-D-glycerate <=> 3-Phospho-D-glycerate (R01518, EC 5.4.2.11). Catalysed by 2,3-bisphosphoglycerate-dependent phosphoglycerate mutase: TBFG_10497.
9. 2-Phospho-D-glycerate <=> Phosphoenolpyruvate. 2-Phospho-D-glycerate <=> Phosphoenolpyruvate + H2O (R00658, EC 4.2.1.11). Catalysed by enolase 1/2/3: TBFG_11041.
10. Phosphoenolpyruvate => Pyruvate. ATP + Pyruvate <=> ADP + Phosphoenolpyruvate (R00200, EC 2.7.1.40). Catalysed by pyruvate kinase: TBFG_11633.

Reaction sequence 3
1. Acetyl-CoA + Oxaloacetate <=> Citrate. Citrate + CoA <=> Acetyl-CoA + H2O + Oxaloacetate (R00351, EC 2.3.3.1, 2.3.3.5). Catalysed by citrate synthase: TBFG_10908, TBFG_10915, TBFG_11154.
2. Citrate => Isocitrate. Citrate <=> cis-Aconitate + H2O (R01325, EC 4.2.1.3). Catalysed by aconitate hydratase: TBFG_11504. Then: Isocitrate <=> cis-Aconitate + H2O (R01900, EC 4.2.1.3). Catalysed by aconitate hydratase: TBFG_11504. Alternatively: Citrate <=> Isocitrate (R01324, EC 4.2.1.3). Catalysed by aconitate hydratase: TBFG_11504.
3. Isocitrate => 2-Oxoglutarate. Isocitrate + NADP+ <=> Oxalosuccinate + NADPH + H+ (R01899, EC 1.1.1.42). Catalysed by isocitrate dehydrogenase: TBFG_10066, TBFG_13371. Then: Oxalosuccinate <=> 2-Oxoglutarate + CO2 (R00268, EC 1.1.1.42). Catalysed by isocitrate dehydrogenase: TBFG_10066, TBFG_13371. Alternatively: Isocitrate + NADP+ <=> 2-Oxoglutarate + CO2 + NADPH + H+ (R00267, EC 1.1.1.42). Catalysed by isocitrate dehydrogenase: TBFG_10066, TBFG_13371.
4. 2-Oxoglutarate + Enzyme N6-(lipoyl)lysine => [Dihydrolipoyllysine-residue succinyltransferase] S-succinyldihydrolipoyllysine. 2-Oxoglutarate + Thiamin diphosphate <=> 3-Carboxy-1-hydroxypropyl-ThPP + CO2 (R00621, EC 1.2.4.2). Catalysed by multifunctional 2-oxoglutarate metabolism enzyme: TBFG_11274. Then: 3-Carboxy-1-hydroxypropyl-ThPP + Enzyme N6-(lipoyl)lysine <=> [Dihydrolipoyllysine-residue succinyltransferase] S-succinyldihydrolipoyllysine + Thiamin diphosphate (R03316, EC 1.2.4.2). Catalysed by multifunctional 2-oxoglutarate metabolism enzyme: TBFG_11274. Alternatively: 2-Oxoglutarate + Enzyme N6-(lipoyl)lysine <=> [Dihydrolipoyllysine-residue succinyltransferase] S-succinyldihydrolipoyllysine + CO2 (R01700, EC 1.2.4.2). Catalysed by multifunctional 2-oxoglutarate metabolism enzyme: TBFG_11274.
5. [Dihydrolipoyllysine-residue succinyltransferase] S-succinyldihydrolipoyllysine => Succinyl-CoA + Enzyme N6-(dihydrolipoyl)lysine. Succinyl-CoA + Enzyme N6-(dihydrolipoyl)lysine <=> CoA + [Dihydrolipoyllysine-residue succinyltransferase] S-succinyldihydrolipoyllysine (R02570, EC 2.3.1.61). Catalysed by multifunctional 2-oxoglutarate metabolism enzyme: TBFG_11274.
6. Enzyme N6-(dihydrolipoyl)lysine => Enzyme N6-(lipoyl)lysine. Enzyme N6-(dihydrolipoyl)lysine + NAD+ <=> Enzyme N6-(lipoyl)lysine + NADH + H+ (R07618, EC 1.8.1.4). Catalysed by dihydrolipoyl dehydrogenase: TBFG_10469.
  Alternative to steps 4-5: 2-Oxoglutarate <=> Succinyl-CoA. 2 Reduced ferredoxin + Succinyl-CoA + CO2 + 2 H+ <=> 2 Oxidized ferredoxin + 2-Oxoglutarate + CoA (R01197, EC 1.2.7.11, 1.2.7.3). Catalysed by 2-oxoglutarate/2-oxoacid ferredoxin oxidoreductase subunit alpha: TBFG_12480; 2-oxoglutarate/2-oxoacid ferredoxin oxidoreductase subunit beta: TBFG_12479.
7. Succinyl-CoA <=> Succinate. ATP + Succinate + CoA <=> ADP + Orthophosphate + Succinyl-CoA (R00405, EC 6.2.1.5). Catalysed by succinyl-CoA synthetase alpha subunit: TBFG_10970; succinyl-CoA synthetase beta subunit: TBFG_10969.
8. Succinate <=> Fumarate. Quinone + Succinate <=> Hydroquinone + Fumarate (R02164, EC 1.3.5.1). Catalysed by succinate dehydrogenase flavoprotein subunit: TBFG_10251, TBFG_13349; succinate dehydrogenase iron-sulfur subunit: TBFG_10250, TBFG_13350; succinate dehydrogenase cytochrome b subunit: TBFG_13347; succinate dehydrogenase membrane anchor subunit: TBFG_13348; succinate dehydrogenase flavoprotein subunit: TBFG_11584; succinate dehydrogenase iron-sulfur subunit: TBFG_11585; succinate dehydrogenase subunit C: TBFG_11586; succinate dehydrogenase subunit D: TBFG_11587.
9. Fumarate <=> (S)-Malate. (S)-Malate <=> Fumarate + H2O (R01082, EC 4.2.1.2). Catalysed by fumarate hydratase, class II: TBFG_11119.
10. (S)-Malate => Oxaloacetate. (S)-Malate + NAD+ <=> Oxaloacetate + NADH + H+ (R00342, EC 1.1.1.37). Catalysed by malate dehydrogenase: TBFG_11265. Alternatively: (S)-Malate + Quinone <=> Oxaloacetate + Hydroquinone (R00361, EC 1.1.5.4). Catalysed by malate dehydrogenase (quinone): TBFG_12867.

Reaction sequence 4 (genes listed for only part of it)
1. Oxaloacetate + Propanoyl-CoA <=> 2-Methylcitrate. 2-Methylcitrate + CoA <=> Propanoyl-CoA + Oxaloacetate + H2O (R00931, EC 2.3.3.5). Catalysed by 2-methylcitrate synthase: TBFG_11154.
2. 2-Methylcitrate => 2-Methyl-trans-aconitate. Reaction R11263. No gene is listed for this step.
3. 2-Methyl-trans-aconitate => (Z)-But-2-ene-1,2,3-tricarboxylate. Reaction R11264. No gene is listed for this step.
  Alternative to steps 2-3: 2-Methylcitrate => (Z)-But-2-ene-1,2,3-tricarboxylate. 2-Methylcitrate <=> (Z)-But-2-ene-1,2,3-tricarboxylate + H2O (R04424, EC 4.2.1.79). Catalysed by 2-methylcitrate dehydratase: TBFG_11153.
4. (Z)-But-2-ene-1,2,3-tricarboxylate <=> (2S,3R)-3-Hydroxybutane-1,2,3-tricarboxylate. (2S,3R)-3-Hydroxybutane-1,2,3-tricarboxylate <=> (Z)-But-2-ene-1,2,3-tricarboxylate + H2O (R04425, EC 4.2.1.99). Catalysed by aconitate hydratase A / 2-methylisocitrate dehydratase: TBFG_11504.
5. (2S,3R)-3-Hydroxybutane-1,2,3-tricarboxylate <=> Succinate. (2S,3R)-3-Hydroxybutane-1,2,3-tricarboxylate <=> Pyruvate + Succinate (R00409, EC 4.1.3.30). Catalysed by isocitrate/methylisocitrate lyase: TBFG_10474, TBFG_11944, TBFG_11945.
6. Succinate <=> Fumarate. Reaction R02164 (TBFG_10251, TBFG_13349, TBFG_10250, TBFG_13350, TBFG_13347, TBFG_13348, TBFG_11584, TBFG_11585, TBFG_11586, TBFG_11587), as in step 8 of reaction sequence 3.
7. Fumarate <=> (S)-Malate. Reaction R01082 (TBFG_11119), as in step 9 of reaction sequence 3.
8. (S)-Malate => Oxaloacetate. Reaction R00342 (TBFG_11265), as in step 10 of reaction sequence 3. Alternatively: Reaction R00361 (TBFG_12867), as in step 10 of reaction sequence 3.

Reaction sequence 5
1. Acetyl-CoA + Oxaloacetate <=> Citrate. Reaction R00351 (TBFG_10908, TBFG_10915, TBFG_11154), as in step 1 of reaction sequence 3.
2. Citrate => cis-Aconitate. Reaction R01325 (TBFG_11504), as in step 2 of reaction sequence 3.
3. cis-Aconitate => Isocitrate. Reaction R01900 (TBFG_11504), as in step 2 of reaction sequence 3.
4. Isocitrate => Glyoxylate. Isocitrate <=> Succinate + Glyoxylate (R00479, EC 4.1.3.1). Catalysed by isocitrate/methylisocitrate lyase: TBFG_10474, TBFG_11944, TBFG_11945.
5. Acetyl-CoA + Glyoxylate <=> (S)-Malate. (S)-Malate + CoA <=> Acetyl-CoA + H2O + Glyoxylate (R00472, EC 2.3.3.9). Catalysed by malate synthase: TBFG_11866.
6. (S)-Malate <=> Oxaloacetate. Reaction R00342 (TBFG_11265), as in step 10 of reaction sequence 3.

Reaction sequence 6
1. Glycine + Lipoylprotein <=> [Protein]-S8-aminomethyldihydrolipoyllysine + CO2 (R03425, EC 1.4.4.2). Catalysed by glycine cleavage system P protein (glycine dehydrogenase): TBFG_11861.
2. [Protein]-S8-aminomethyldihydrolipoyllysine + Tetrahydrofolate <=> Dihydrolipoylprotein + 5,10-Methylenetetrahydrofolate + Ammonia (R04125, EC 2.1.2.10). Catalysed by glycine cleavage system T protein (aminomethyltransferase): TBFG_12239.
3. Dihydrolipoylprotein => Lipoylprotein. Dihydrolipoylprotein + NAD+ <=> Lipoylprotein + NADH + H+ (R03815, EC 1.8.1.4). Catalysed by dihydrolipoyl dehydrogenase: TBFG_10469.
4. From the substrate of step 2: Glycine + Tetrahydrofolate => Ammonia + 5,10-Methylenetetrahydrofolate. Glycine + Tetrahydrofolate + NAD+ <=> 5,10-Methylenetetrahydrofolate + Ammonia + CO2 + NADH + H+ (R01221, EC 1.4.1.27). Catalysed by glycine cleavage system P protein (glycine dehydrogenase): TBFG_11861; dihydrolipoyl dehydrogenase: TBFG_10469; glycine cleavage system T protein (aminomethyltransferase): TBFG_12239; glycine cleavage system H protein: TBFG_11856.

Reaction sequence 7
1. 3-Phospho-D-glycerate => 3-Phosphonooxypyruvate. 3-Phospho-D-glycerate + NAD+ <=> 3-Phosphonooxypyruvate + NADH + H+ (R01513, EC 1.1.1.95). Catalysed by D-3-phosphoglycerate dehydrogenase / 2-oxoglutarate reductase: TBFG_10742, TBFG_13011.
2. 3-Phosphonooxypyruvate => O-Phospho-L-serine. O-Phospho-L-serine + 2-Oxoglutarate <=> 3-Phosphonooxypyruvate + L-Glutamate (R04173, EC 2.6.1.52). Catalysed by phosphoserine aminotransferase: TBFG_10901.
3. O-Phospho-L-serine => L-Serine. O-Phospho-L-serine + H2O <=> L-Serine + Orthophosphate (R00582, EC 3.1.3.3). Catalysed by phosphoserine phosphatase: TBFG_13058.

Reaction sequence 8
1. Propanoyl-CoA => (S)-Methylmalonyl-CoA. ATP + Propanoyl-CoA + HCO3- <=> ADP + Orthophosphate + (S)-Methylmalonyl-CoA (R01859, EC 6.4.1.3). Catalysed by acetyl-CoA/propionyl-CoA/long-chain acyl-CoA carboxylase, biotin carboxylase, biotin carboxyl carrier protein: TBFG_13314; acetyl-CoA/propionyl-CoA carboxylase carboxyl transferase subunit: TBFG_12276; propionyl-CoA/long-chain acyl-CoA carboxylase carboxyl transferase subunit: TBFG_13309; acyl-CoA carboxylase epsilon subunit: TBFG_13310.
2. (S)-Methylmalonyl-CoA => (R)-Methylmalonyl-CoA. (R)-Methylmalonyl-CoA <=> (S)-Methylmalonyl-CoA (R02765, EC 5.1.99.1). Catalysed by methylmalonyl-CoA/ethylmalonyl-CoA epimerase: TBFG_11354.
3. (R)-Methylmalonyl-CoA <=> Succinyl-CoA (R00833, EC 5.4.99.2). Catalysed by methylmalonyl-CoA mutase: TBFG_11522, TBFG_11523.

Reaction sequence 9
1. L-Serine => O-Acetyl-L-serine. L-Serine + Acetyl-CoA <=> O-Acetyl-L-serine + CoA (R00586, EC 2.3.1.30). Catalysed by serine O-acetyltransferase: TBFG_12359.
2. O-Acetyl-L-serine + Hydrogen sulfide => L-Cysteine. O-Acetyl-L-serine + Hydrogen sulfide <=> L-Cysteine + Acetate (R00897, EC 2.5.1.47). Catalysed by cysteine synthase: TBFG_12358.

Reaction sequence 10
1. Acetyl-CoA <=> Acetyl phosphate. Acetyl-CoA + Orthophosphate <=> CoA + Acetyl phosphate (R00230, EC 2.3.1.8). Catalysed by phosphate acetyltransferase: TBFG_10413.
2. Acetyl phosphate <=> Acetate. ATP + Acetate <=> ADP + Acetyl phosphate (R00315, EC 2.7.2.1). Catalysed by acetate kinase: TBFG_10414.

Reaction sequence 11 (genes listed for only part of it)
1. CO2 + D-Ribulose 1,5-bisphosphate => 3-Phospho-D-glycerate. Reaction R00024. No gene is listed for this step.
2. 3-Phospho-D-glycerate <=> 3-Phospho-D-glyceroyl phosphate. Reaction R01512 (TBFG_11465), as in step 7 of reaction sequence 2.
3. 3-Phospho-D-glyceroyl phosphate <=> D-Glyceraldehyde 3-phosphate. Reaction R01061 (TBFG_11464), as in step 6 of reaction sequence 2.
4. D-Glyceraldehyde 3-phosphate <=> Glycerone phosphate. Reaction R01015 (TBFG_11466), as in step 5 of reaction sequence 2.
5. D-Glyceraldehyde 3-phosphate + Glycerone phosphate <=> D-Fructose 1,6-bisphosphate. Reaction R01068 (TBFG_10368), as in step 4 of reaction sequence 2.
6. D-Fructose 1,6-bisphosphate => D-Fructose 6-phosphate. D-Fructose 1,6-bisphosphate + H2O <=> D-Fructose 6-phosphate + Orthophosphate (R00762, EC 3.1.3.11). Catalysed by fructose-1,6-bisphosphatase II: TBFG_11120.
7. D-Fructose 6-phosphate + D-Glyceraldehyde 3-phosphate <=> D-Erythrose 4-phosphate + D-Xylulose 5-phosphate. Reaction R01067 (TBFG_11477), as in step 8 of reaction sequence 1.
8. D-Erythrose 4-phosphate + Glycerone phosphate => Sedoheptulose 1,7-bisphosphate. Sedoheptulose 1,7-bisphosphate <=> Glycerone phosphate + D-Erythrose 4-phosphate (R01829, EC 4.1.2.13). Catalysed by fructose-bisphosphate aldolase, class II: TBFG_10368.
9. From the product of step 7: D-Erythrose 4-phosphate + D-Fructose 6-phosphate <=> Sedoheptulose 7-phosphate + D-Glyceraldehyde 3-phosphate. Reaction R08575 (TBFG_11476), as in step 7 of reaction sequence 1.
10. From the product of step 8: Sedoheptulose 1,7-bisphosphate => Sedoheptulose 7-phosphate. Reaction R01845. No gene is listed for this step.
11. Sedoheptulose 7-phosphate + D-Glyceraldehyde 3-phosphate <=> D-Ribose 5-phosphate + D-Xylulose 5-phosphate. Reaction R01641 (TBFG_11477), as in step 6 of reaction sequence 1.
12. D-Ribose 5-phosphate <=> D-Ribulose 5-phosphate. Reaction R01056 (TBFG_12490), as in step 5 of reaction sequence 1.
13. From the product of step 11: D-Xylulose 5-phosphate <=> D-Ribulose 5-phosphate. Reaction R01529 (TBFG_11437), as in step 4 of reaction sequence 1.
14. D-Ribulose 5-phosphate => D-Ribulose 1,5-bisphosphate. Reaction R01523. No gene is listed for this step.

Reaction sequence 12 (genes listed for only part of it)
1. Acetyl-CoA <=> Pyruvate. 2 Reduced ferredoxin + Acetyl-CoA + CO2 + 2 H+ <=> 2 Oxidized ferredoxin + Pyruvate + CoA (R01196, EC 1.2.7.11). Catalysed by 2-oxoglutarate/2-oxoacid ferredoxin oxidoreductase subunit alpha: TBFG_12480; 2-oxoglutarate/2-oxoacid ferredoxin oxidoreductase subunit beta: TBFG_12479.
2. Pyruvate => Phosphoenolpyruvate. ATP + Pyruvate + Orthophosphate <=> AMP + Phosphoenolpyruvate + Diphosphate (R00206, EC 2.7.9.1). Catalysed by pyruvate, orthophosphate dikinase: TBFG_11150.
3. Phosphoenolpyruvate => Oxaloacetate. Reaction R00345. No gene is listed for this step.
  Alternative to steps 2-3: Pyruvate => Oxaloacetate. ATP + Pyruvate + HCO3- <=> ADP + Orthophosphate + Oxaloacetate (R00344, EC 6.4.1.1). Catalysed by pyruvate carboxylase: TBFG_12982.
4. Oxaloacetate <=> (S)-Malate. Reaction R00342 (TBFG_11265), as in step 10 of reaction sequence 3.
5. (S)-Malate <=> Fumarate. Reaction R01082 (TBFG_11119), as in step 9 of reaction sequence 3.
6. Fumarate <=> Succinate. Reaction R02164 (TBFG_10251, TBFG_13349, TBFG_10250, TBFG_13350, TBFG_13347, TBFG_13348, TBFG_11584, TBFG_11585, TBFG_11586, TBFG_11587), as in step 8 of reaction sequence 3.
7. Succinate <=> Succinyl-CoA. Reaction R00405 (TBFG_10970, TBFG_10969), as in step 7 of reaction sequence 3.
8. Succinyl-CoA <=> 2-Oxoglutarate. Reaction R01197 (TBFG_12480, TBFG_12479), as in the alternative to steps 4-5 of reaction sequence 3.
9. 2-Oxoglutarate <=> Isocitrate. Reaction R00267 (TBFG_10066, TBFG_13371), as in step 3 of reaction sequence 3.
10. Isocitrate => cis-Aconitate. Reaction R01900 (TBFG_11504), as in step 2 of reaction sequence 3.
11. cis-Aconitate => Citrate. Reaction R01325 (TBFG_11504), as in step 2 of reaction sequence 3.
12. Citrate => (3S)-Citryl-CoA. Reaction R01322. No gene is listed for this step.
13. (3S)-Citryl-CoA => Oxaloacetate + Acetyl-CoA. Reaction R00354. No gene is listed for this step.

Further reactions
  Acetyl-CoA => Malonyl-CoA. ATP + Acetyl-CoA + HCO3- <=> ADP + Orthophosphate + Malonyl-CoA (R00742, EC 6.4.1.2). Catalysed by acetyl-CoA carboxylase biotin carboxyl carrier protein: TBFG_13247; acetyl-CoA/propionyl-CoA/long-chain acyl-CoA carboxylase, biotin carboxylase, biotin carboxyl carrier protein: TBFG_13314; acetyl-CoA/propionyl-CoA carboxylase carboxyl transferase subunit: TBFG_12276.
  3-Hydroxypropionyl-CoA => Propenoyl-CoA. 3-Hydroxypropionyl-CoA <=> Propenoyl-CoA + H2O (R03045, EC 4.2.1.17). Catalysed by 3-hydroxyacyl-CoA dehydrogenase / enoyl-CoA hydratase / 3-hydroxybutyryl-CoA epimerase: TBFG_10877.
  Crotonoyl-CoA <=> (S)-3-Hydroxybutanoyl-CoA. (S)-3-Hydroxybutanoyl-CoA <=> Crotonoyl-CoA + H2O (R03026, EC 4.2.1.17). Catalysed by 3-hydroxyacyl-CoA dehydrogenase / enoyl-CoA hydratase / 3-hydroxybutyryl-CoA epimerase: TBFG_10877.
  (S)-3-Hydroxybutanoyl-CoA <=> Acetoacetyl-CoA. (S)-3-Hydroxybutanoyl-CoA + NAD+ <=> Acetoacetyl-CoA + NADH + H+ (R01975, EC 1.1.1.35). Catalysed by 3-hydroxyacyl-CoA dehydrogenase / enoyl-CoA hydratase / 3-hydroxybutyryl-CoA epimerase: TBFG_10877.
  Acetoacetyl-CoA <=> Acetyl-CoA. 2 Acetyl-CoA <=> CoA + Acetoacetyl-CoA (R00238, EC 2.3.1.16, 2.3.1.9). Catalysed by acetyl-CoA C-acetyltransferase: TBFG_10246, TBFG_10876, TBFG_10932, TBFG_11092, TBFG_11355, TBFG_11895, TBFG_13556, TBFG_13579, TBFG_13589.
  (2S)-Ethylmalonyl-CoA <=> (2R)-Ethylmalonyl-CoA (R09979, EC 5.1.99.1). Catalysed by methylmalonyl-CoA/ethylmalonyl-CoA epimerase: TBFG_11354.
  Glycine => L-Serine. 5,10-Methylenetetrahydrofolate + Glycine + H2O <=> Tetrahydrofolate + L-Serine (R00945, EC 2.1.2.1). Catalysed by glycine hydroxymethyltransferase: TBFG_10070, TBFG_11114.
  (S)-Malate <=> Pyruvate. (S)-Malate + NAD+ <=> Pyruvate + CO2 + NADH + H+ (R00214, EC 1.1.1.38). Catalysed by malate dehydrogenase (oxaloacetate-decarboxylating): TBFG_12356.
  Acetate => Acetyl-CoA. ATP + Acetate + CoA <=> AMP + Diphosphate + Acetyl-CoA (R00235, EC 6.2.1.1). Catalysed by acetyl-CoA synthetase: TBFG_13698.
  10-Formyltetrahydrofolate => 5,10-Methenyltetrahydrofolate. 5,10-Methenyltetrahydrofolate + H2O <=> 10-Formyltetrahydrofolate + H+ (R01655, EC 3.5.4.9). Catalysed by methylenetetrahydrofolate dehydrogenase (NADP+) / methenyltetrahydrofolate cyclohydrolase: TBFG_13392.
  5,10-Methenyltetrahydrofolate => 5,10-Methylenetetrahydrofolate. 5,10-Methylenetetrahydrofolate + NADP+ <=> 5,10-Methenyltetrahydrofolate + NADPH (R01220, EC 1.5.1.5). Catalysed by methylenetetrahydrofolate dehydrogenase (NADP+) / methenyltetrahydrofolate cyclohydrolase: TBFG_13392.
  3-Oxopropanoate => Acetyl-CoA. 3-Oxopropanoate + CoA + NAD+ <=> Acetyl-CoA + CO2 + NADH + H+ (R00705, EC 1.2.1.18, 1.2.1.27). Catalysed by malonate-semialdehyde dehydrogenase (acetylating) / methylmalonate-semialdehyde dehydrogenase: TBFG_10767.
  3-Oxopropanoate => Acetyl-CoA. 3-Oxopropanoate + CoA + NADP+ <=> Acetyl-CoA + CO2 + NADPH + H+ (R00706, EC 1.2.1.18). Catalysed by malonate-semialdehyde dehydrogenase (acetylating) / methylmalonate-semialdehyde dehydrogenase: TBFG_10767.
  D-Ribose 5-phosphate <=> 5-Phospho-alpha-D-ribose 1-diphosphate. ATP + D-Ribose 5-phosphate <=> AMP + 5-Phospho-alpha-D-ribose 1-diphosphate (R01049, EC 2.7.6.1). Catalysed by ribose-phosphate pyrophosphokinase: TBFG_11035.
  Pyruvate => Acetyl-CoA. Pyruvate + CoA + NAD+ <=> Acetyl-CoA + CO2 + NADH + H+ (R00209, EC 1.2.1.104). Catalysed by pyruvate dehydrogenase E1 component: TBFG_12270; dihydrolipoyl dehydrogenase: TBFG_10469; pyruvate dehydrogenase E2 component (dihydrolipoyllysine-residue acetyltransferase): TBFG_12243.
  (S)-3-Hydroxybutanoyl-CoA <=> Acetoacetyl-CoA. (S)-3-Hydroxybutanoyl-CoA + NADP+ <=> Acetoacetyl-CoA + NADPH + H+ (R01976, EC 1.1.1.157). Catalysed by 3-hydroxybutyryl-CoA dehydrogenase: TBFG_10475, TBFG_11730.
  2-Oxoglutarate => Succinyl-CoA. 2-Oxoglutarate + CoA + NAD+ <=> Succinyl-CoA + CO2 + NADH + H+ (R08549, EC 1.2.1.105). Catalysed by dihydrolipoyl dehydrogenase: TBFG_10469; multifunctional 2-oxoglutarate metabolism enzyme: TBFG_11274.
  alpha-D-Glucose 6-phosphate <=> beta-D-Fructose 6-phosphate (R02740, EC 5.3.1.9). Catalysed by glucose-6-phosphate isomerase: TBFG_10963.
  L-Serine => Ammonia + Pyruvate. L-Serine <=> Pyruvate + Ammonia (R00220, EC 4.3.1.17, 4.3.1.19). Catalysed by L-serine dehydratase: TBFG_10069; threonine dehydratase: TBFG_11591.
  Formaldehyde => Formate. S-(Hydroxymethyl)glutathione + NAD+ <=> S-Formylglutathione + NADH + H+ (R06983, EC 1.1.1.284). Catalysed by S-(hydroxymethyl)glutathione dehydrogenase / alcohol dehydrogenase: TBFG_10776.

The pathway described above: Carbon metabolism - Mycobacterium tuberculosis F11
KEGG pathway mtf01200
Class: Pathway map

Modules complete in this genome
  Serine biosynthesis, glycerate-3P => serine (M00020)
  Cysteine biosynthesis, serine => cysteine (M00021)
  Citrate cycle, first carbon oxidation, oxaloacetate => 2-oxoglutarate (M00010)
  Citrate cycle, second carbon oxidation, 2-oxoglutarate => oxaloacetate (M00011)
  Glyoxylate cycle (M00012)
  Glycolysis, core module involving three-carbon compounds (M00002)
  Pentose phosphate pathway (Pentose phosphate cycle) (M00004)
  PRPP biosynthesis, ribose-5P => PRPP (M00005)
  Pentose phosphate pathway, oxidative phase, glucose-6P => ribulose-5P (M00006)
  Glycolysis (Embden-Meyerhof pathway), glucose => pyruvate (M00001)
  Pentose phosphate pathway, non-oxidative phase, fructose-6P => ribose-5P (M00007)
  Citrate cycle (TCA cycle, Krebs cycle) (M00009)
  Propanoyl-CoA metabolism, propanoyl-CoA => succinyl-CoA (M00741)
  Glycine cleavage system (M00621)
  Phosphate acetyltransferase-acetate kinase pathway, acetyl-CoA => acetate (M00579)
  Pyruvate oxidation, pyruvate => acetyl-CoA (M00307)
  Methylcitrate cycle (M00982)
